One subsystem of AGORA2 Bacteroides sp 2 2 4, a genome-scale metabolic model of Bacteroides sp 2 2 4, version 2.01: 11 reactions and 16 genes.

reaction | equation | compartment | EC | gene rule | PMID
4-amino-5-hydroxymethyl-2-methylpyrimidine synthetase | 5-amino-1-(5-phospho-D-ribosyl)imidazole + Water → 4-Amino-5-hydroxymethyl-2-methylpyrimidine + glycolaldehyde + 0.5 O2 + hydrogenphosphate | cytosol | - | 469590.5.peg.3910 | -
hydroxymethylpyrimidine kinase (ATP) | 4-Amino-5-hydroxymethyl-2-methylpyrimidine + ATP → 4-Amino-2-methyl-5-phosphomethylpyrimidine + ADP + proton | cytosol | 2.7.1.49 | 469590.5.peg.4560 | -
phosphomethylpyrimidine kinase | 4-Amino-2-methyl-5-phosphomethylpyrimidine + ATP → 2-Methyl-4-amino-5-hydroxymethylpyrimidine diphosphate + ADP | cytosol | 2.7.4.7 | 469590.5.4560_18.peg | -
thiamine-phosphate diphosphorylase | 2-Methyl-4-amino-5-hydroxymethylpyrimidine diphosphate + 4-Methyl-5-(2-phosphoethyl)-thiazole + proton → Diphosphate + Thiamin monophosphate | cytosol | 2.5.1.3 | 469590.5.peg.3907 or 469590.5.peg.3913 | -
thiamine-phosphate kinase | ATP + Thiamin monophosphate → ADP + Thiamine diphosphate | cytosol | 2.7.4.16 | 469590.5.peg.27 | -
Thiamine-phosphate diphosphorylase | 2-Methyl-4-amino-5-hydroxymethylpyrimidine diphosphate + 4-Methyl-5-[2-(phosphonooxy)ethyl]-1,3-thiazole-2-carboxylate + 2 proton ⇌ Carbon dioxide + Diphosphate + Thiamin monophosphate | cytosol | - | 469590.5.3913_5.peg | -
4-amino-2-methyl-5-phosphomethylpyrimidine synthetase | 5-amino-1-(5-phospho-D-ribosyl)imidazole + Water + Nicotinamide adenine dinucleotide → 4-Amino-2-methyl-5-phosphomethylpyrimidine + 2 Formate + 3 proton + Nicotinamide adenine dinucleotide - reduced | cytosol | - | 469590.5.peg.3910 | -
4-amino-2-methyl-5-phosphomethylpyrimidine synthetase | 5-amino-1-(5-phospho-D-ribosyl)imidazole + S-Adenosyl-L-methionine → 4-Amino-2-methyl-5-phosphomethylpyrimidine + carbon monoxide + 5-Deoxyadenosine + Formate + 2 proton + L-methionine | cytosol | - | 469590.5.3910_16.peg | -
Thiazole synthase | 1-deoxy-D-xylulose 5-phosphate + Iminoglycine + Thiocarboxy-[ThiS protein] ⇌ 2-[(2R,5Z)-2-Carboxy-4-methylthiazol-5(2H)-ylidene]ethyl phosphate + 2 Water + proton + [ThiS protein] | cytosol | - | 469590.5.3911.peg or 469590.5.3912.peg | -
thiazole phosphate synthesis | ATP + L-cysteine + 1-deoxy-D-xylulose 5-phosphate + L-tyrosine → 4-Hydroxy-benzyl alcohol + 4-Methyl-5-(2-phosphoethyl)-thiazole + L-alanine + AMP + Carbon dioxide + Water + proton + Diphosphate | cytosol | - | 469590.5.peg.3908 and 469590.5.peg.3909 and 469590.5.peg.3911 and 469590.5.peg.3912 and 469590.5.peg.3914 | -
Thiamin Pyrophosphokinase (Ec 2.7.6.2) | ATP + Thiamin → AMP + proton + Thiamine diphosphate | cytosol | 2.7.6.2 | 469590.5.peg.5162 | -

Subsystem: Thiamine metabolism